L-alanine biosynthesis I in an organism or community that the file does not name
Subsystem of TRUNC_050 (petemeng/metagenomics-best-practices), a genome-scale metabolic model of an organism or community that the file does not name. It holds 3 reactions.

- 2-Oxoglutarate + L-Leucine <=> L-Glutamate + 4MOP in the cytosol. L-Leucine:2-oxoglutarate aminotransferase (EC 2.6.1.42), no gene assigned. KEGG R01090; MetaNetX MNXR96229.
- 2-Oxoglutarate + L-Valine <=> L-Glutamate + 3-Methyl-2-oxobutanoate in the cytosol. L-Valine:2-oxoglutarate aminotransferase (EC 2.6.1.42), no gene assigned. KEGG R01214; MetaNetX MNXR96230.
- 2-Oxoglutarate + L-Isoleucine <=> L-Glutamate + 3MOP in the cytosol. L-Isoleucine:2-oxoglutarate aminotransferase (EC 2.6.1.42), no gene assigned. KEGG R02199; MetaNetX MNXR96228.